A KEGG organism pathway
Organism: Euzebya pacifica (Prokaryotes > Bacteria > Actinomycetota > Euzebya)
Derived from the reference map by orthology, which does not show that the pathway is active here.

## Reaction sequence 1
Step 1: IMP => Xanthosine 5'-phosphate. IMP + NAD+ + H2O <=> Xanthosine 5'-phosphate + NADH + H+ (R01130, EC 1.1.1.205). Catalysed by IMP dehydrogenase: DVS28_a0091, DVS28_a0785.
Step 2: Xanthosine 5'-phosphate => GMP. ATP + Xanthosine 5'-phosphate + Ammonia <=> AMP + Diphosphate + GMP (R01230, EC 6.3.5.2). Catalysed by GMP synthase (glutamine-hydrolysing): DVS28_a0236, DVS28_a0797, DVS28_a4919. Alternatively: ATP + Xanthosine 5'-phosphate + L-Glutamine + H2O <=> AMP + Diphosphate + GMP + L-Glutamate (R01231, EC 6.3.5.2). Catalysed by GMP synthase (glutamine-hydrolysing): DVS28_a0236, DVS28_a0797, DVS28_a4919.
Step 3: GMP <=> GDP. ATP + GMP <=> ADP + GDP (R00332, EC 2.7.4.8). Catalysed by guanylate kinase: DVS28_a1797.
Step 4: GDP <=> GTP. ATP + GDP <=> ADP + GTP (R00330, EC 2.7.4.6). Catalysed by nucleoside-diphosphate kinase: DVS28_a1507.

## Reaction sequence 2
Step 1: UMP <=> UDP. ATP + UMP <=> ADP + UDP (R00158, EC 2.7.4.22). Catalysed by uridylate kinase: DVS28_a3407.
Step 2: UDP <=> UTP. ATP + UDP <=> ADP + UTP (R00156, EC 2.7.4.6). Catalysed by nucleoside-diphosphate kinase: DVS28_a1507.
Step 3: UTP => CTP. ATP + UTP + Ammonia <=> ADP + Orthophosphate + CTP (R00571, EC 6.3.4.2). Catalysed by CTP synthase: DVS28_a1881. Alternatively: ATP + UTP + L-Glutamine + H2O <=> ADP + Orthophosphate + CTP + L-Glutamate (R00573, EC 6.3.4.2). Catalysed by CTP synthase: DVS28_a1881.
Step 4: CTP <=> CDP. ATP + CDP <=> ADP + CTP (R00570, EC 2.7.4.6). Catalysed by nucleoside-diphosphate kinase: DVS28_a1507.

## Reaction sequence 3
Step 1: IMP => N6-(1,2-Dicarboxyethyl)-AMP. GTP + IMP + L-Aspartate <=> GDP + Orthophosphate + N6-(1,2-Dicarboxyethyl)-AMP (R01135, EC 6.3.4.4). Catalysed by adenylosuccinate synthase: DVS28_a4739.
Step 2: N6-(1,2-Dicarboxyethyl)-AMP => AMP. N6-(1,2-Dicarboxyethyl)-AMP <=> Fumarate + AMP (R01083, EC 4.3.2.2). Catalysed by adenylosuccinate lyase: DVS28_a4755.
Step 3: AMP <=> ADP. ATP + AMP <=> 2 ADP (R00127, EC 2.7.4.3). Catalysed by adenylate kinase: DVS28_a4464.
Step 4: ADP <=> ATP. ATP + NDP <=> ADP + Nucleoside triphosphate (R00331, EC 2.7.4.6). Catalysed by nucleoside-diphosphate kinase: DVS28_a1507.

## Reaction sequence 4
Step 1: ADP => dADP. dADP + Thioredoxin disulfide + H2O <=> Thioredoxin + ADP (R02017, EC 1.17.4.1). Catalysed by ribonucleoside-diphosphate reductase alpha chain: DVS28_a3305, DVS28_b0558.
Step 2: dADP <=> dATP. ATP + dADP <=> ADP + dATP (R01137, EC 2.7.4.6). Catalysed by nucleoside-diphosphate kinase: DVS28_a1507.
Step 3: New starting compound: GDP => dGDP. dGDP + Thioredoxin disulfide + H2O <=> GDP + Thioredoxin (R02019, EC 1.17.4.1). Catalysed by ribonucleoside-diphosphate reductase alpha chain: DVS28_a3305, DVS28_b0558.
Step 4: dGDP <=> dGTP. ATP + dGDP <=> ADP + dGTP (R01857, EC 2.7.4.6). Catalysed by nucleoside-diphosphate kinase: DVS28_a1507.
Step 5: New starting compound: CDP => dCDP. dCDP + Thioredoxin disulfide + H2O <=> Thioredoxin + CDP (R02024, EC 1.17.4.1). Catalysed by ribonucleoside-diphosphate reductase alpha chain: DVS28_a3305, DVS28_b0558.
Step 6: dCDP <=> dCTP. ATP + dCDP <=> ADP + dCTP (R02326, EC 2.7.4.6). Catalysed by nucleoside-diphosphate kinase: DVS28_a1507.
Step 7: New starting compound: UDP <=> dUDP. dUDP + Thioredoxin disulfide + H2O <=> Thioredoxin + UDP (R02018, EC 1.17.4.1). Catalysed by ribonucleoside-diphosphate reductase alpha chain: DVS28_a3305, DVS28_b0558.
Step 8: dUDP <=> dUTP. ATP + dUDP <=> ADP + dUTP (R02331, EC 2.7.4.6). Catalysed by nucleoside-diphosphate kinase: DVS28_a1507.

## Reaction sequence 5 (genes listed for only part of it)
Step 1: UDP <=> dUDP. Reaction R02018 (DVS28_a3305, DVS28_b0558), as in step 7 of reaction sequence 4.
Step 2: dUDP <=> dUTP. Reaction R02331 (DVS28_a1507), as in step 8 of reaction sequence 4.
Step 3: dUTP => dUMP. dUTP + H2O <=> dUMP + Diphosphate (R02100, EC 3.6.1.23). Catalysed by dUTP diphosphatase: DVS28_a2095, DVS28_b0050.
Step 4: dUMP => dTMP. Reaction R02101 or R06613. No gene is listed for this step.
Step 5: dTMP => dTDP. ATP + dTMP <=> ADP + dTDP (R02094, EC 2.7.4.9). Catalysed by dTMP kinase: DVS28_a4362.
Step 6: dTDP <=> dTTP. ATP + dTDP <=> ADP + dTTP (R02093, EC 2.7.4.6). Catalysed by nucleoside-diphosphate kinase: DVS28_a1507.

## Reaction sequence 6 (genes listed for only part of it)
Step 1: AMP => IMP. Reaction R00181. No gene is listed for this step.
Step 2: IMP => Inosine. IMP + H2O <=> Inosine + Orthophosphate (R01126, EC 3.1.3.5). Catalysed by 5'/3'-nucleotidase: DVS28_a3299; 5'-nucleotidase / UDP-sugar diphosphatase: DVS28_a2232.
Step 3: From the substrate of step 1: AMP => Adenosine. AMP + H2O <=> Adenosine + Orthophosphate (R00183, EC 3.1.3.5). Catalysed by 5'/3'-nucleotidase: DVS28_a3299; 5'-nucleotidase / UDP-sugar diphosphatase: DVS28_a2232.
Step 4: Adenosine => Inosine. Adenosine + H2O <=> Inosine + Ammonia (R01560, EC 3.5.4.4). Catalysed by adenosine deaminase: DVS28_a3237; purine-nucleoside/S-methyl-5'-thioadenosine phosphorylase / adenosine deaminase: DVS28_a2947.
Step 5: Inosine <=> Hypoxanthine. Inosine + Orthophosphate <=> Hypoxanthine + alpha-D-Ribose 1-phosphate (R01863, EC 2.4.2.1). Catalysed by purine-nucleoside phosphorylase: DVS28_a0992; purine-nucleoside/S-methyl-5'-thioadenosine phosphorylase / adenosine deaminase: DVS28_a2947.
Step 6: Hypoxanthine => Xanthine. Reaction R01768 or R01769. No gene is listed for this step.
Step 7: Xanthine => Urate. Reaction R02103 or R02107. No gene is listed for this step.

## Reaction sequence 7 (genes listed for only part of it)
Step 1: GMP => Guanosine. GMP + H2O <=> Guanosine + Orthophosphate (R01227, EC 3.1.3.5). Catalysed by 5'/3'-nucleotidase: DVS28_a3299; 5'-nucleotidase / UDP-sugar diphosphatase: DVS28_a2232.
Step 2: Guanosine <=> Guanine. Guanosine + Orthophosphate <=> Guanine + alpha-D-Ribose 1-phosphate (R02147, EC 2.4.2.1). Catalysed by purine-nucleoside phosphorylase: DVS28_a0992; purine-nucleoside/S-methyl-5'-thioadenosine phosphorylase / adenosine deaminase: DVS28_a2947.
Step 3: Guanine => Xanthine. Reaction R01676. No gene is listed for this step.
Step 4: Xanthine => Urate. Reaction R02103 or R02107. No gene is listed for this step.

## Further reactions
  Adenine <=> AMP. AMP + Diphosphate <=> Adenine + 5-Phospho-alpha-D-ribose 1-diphosphate (R00190, EC 2.4.2.7). Catalysed by adenine phosphoribosyltransferase: DVS28_a1702.
  Hypoxanthine => IMP. IMP + Diphosphate <=> Hypoxanthine + 5-Phospho-alpha-D-ribose 1-diphosphate (R01132, EC 2.4.2.8). Catalysed by hypoxanthine phosphoribosyltransferase: DVS28_a4113.
  GMP => IMP. IMP + Ammonia + NADP+ <=> GMP + NADPH + H+ (R01134, EC 1.7.1.7). Catalysed by GMP reductase: DVS28_a2318.
  dGTP => Deoxyguanosine. dGTP + H2O <=> Deoxyguanosine + Triphosphate (R01856, EC 3.1.5.1). Catalysed by dGTPase: DVS28_a3078, DVS28_a4364.
  dGMP => Deoxyguanosine. dGMP + H2O <=> Deoxyguanosine + Orthophosphate (R01968, EC 3.1.3.5). Catalysed by 5'/3'-nucleotidase: DVS28_a3299; 5'-nucleotidase / UDP-sugar diphosphatase: DVS28_a2232.
  Deoxyguanosine <=> Guanine. Deoxyguanosine + Orthophosphate <=> Guanine + 2-Deoxy-D-ribose 1-phosphate (R01969, EC 2.4.2.1). Catalysed by purine-nucleoside phosphorylase: DVS28_a0992.
  Guanine => GMP. GMP + Diphosphate <=> Guanine + 5-Phospho-alpha-D-ribose 1-diphosphate (R01229, EC 2.4.2.8). Catalysed by hypoxanthine phosphoribosyltransferase: DVS28_a4113.
  dGMP <=> dGDP. ATP + dGMP <=> ADP + dGDP (R02090, EC 2.7.4.8). Catalysed by guanylate kinase: DVS28_a1797.
  Uracil => UMP. UMP + Diphosphate <=> Uracil + 5-Phospho-alpha-D-ribose 1-diphosphate (R00966, EC 2.4.2.9). Catalysed by uracil phosphoribosyltransferase: DVS28_a3851; pyrimidine operon attenuation protein / uracil phosphoribosyltransferase: DVS28_a1781.
  UMP => Uridine. UMP + H2O <=> Uridine + Orthophosphate (R00963, EC 3.1.3.5). Catalysed by 5'/3'-nucleotidase: DVS28_a3299; 5'-nucleotidase / UDP-sugar diphosphatase: DVS28_a2232.
  Uridine <=> Uracil. Uridine + Orthophosphate <=> Uracil + alpha-D-Ribose 1-phosphate (R01876, EC 2.4.2.2). Catalysed by pyrimidine-nucleoside phosphorylase: DVS28_a1885.
  CMP => Cytidine. CMP + H2O <=> Cytidine + Orthophosphate (R00511, EC 3.1.3.5). Catalysed by 5'/3'-nucleotidase: DVS28_a3299; 5'-nucleotidase / UDP-sugar diphosphatase: DVS28_a2232.
  CMP <=> CDP. ATP + CMP <=> ADP + CDP (R00512, EC 2.7.4.25). Catalysed by CMP/dCMP kinase: DVS28_a1893.
  Cytidine => Uridine. Cytidine + H2O <=> Uridine + Ammonia (R01878, EC 3.5.4.5). Catalysed by cytidine deaminase: DVS28_a1646.
  Cytidine <=> Cytosine. Cytidine + Orthophosphate <=> Cytosine + alpha-D-Ribose 1-phosphate (R02296, EC 2.4.2.2). Catalysed by pyrimidine-nucleoside phosphorylase: DVS28_a1885.
  dUMP => dUDP. ATP + dUMP <=> ADP + dUDP (R02098, EC 2.7.4.9). Catalysed by dTMP kinase: DVS28_a4362.
  dUMP => Deoxyuridine. dUMP + H2O <=> Deoxyuridine + Orthophosphate (R02102, EC 3.1.3.5). Catalysed by 5'/3'-nucleotidase: DVS28_a3299; 5'-nucleotidase / UDP-sugar diphosphatase: DVS28_a2232.
  Deoxyuridine => dUMP. ATP + Deoxyuridine <=> ADP + dUMP (R02099, EC 2.7.1.21). Catalysed by thymidine kinase: DVS28_a2634.
  dCMP => Deoxycytidine. dCMP + H2O <=> Deoxycytidine + Orthophosphate (R01664, EC 3.1.3.5). Catalysed by 5'/3'-nucleotidase: DVS28_a3299; 5'-nucleotidase / UDP-sugar diphosphatase: DVS28_a2232.
  dCMP <=> dCDP. ATP + dCMP <=> ADP + dCDP (R01665, EC 2.7.4.25). Catalysed by CMP/dCMP kinase: DVS28_a1893.
  Deoxycytidine => Deoxyuridine. Deoxycytidine + H2O <=> Deoxyuridine + Ammonia (R02485, EC 3.5.4.5). Catalysed by cytidine deaminase: DVS28_a1646.
  dCTP => dUTP. dCTP + H2O <=> dUTP + Ammonia (R02325, EC 3.5.4.13). Catalysed by dCTP deaminase: DVS28_a5033, DVS28_b0205.
  dTMP => Thymidine. dTMP + H2O <=> Thymidine + Orthophosphate (R01569, EC 3.1.3.5). Catalysed by 5'/3'-nucleotidase: DVS28_a3299; 5'-nucleotidase / UDP-sugar diphosphatase: DVS28_a2232.
  Thymidine => dTMP. ATP + Thymidine <=> ADP + dTMP (R01567, EC 2.7.1.21). Catalysed by thymidine kinase: DVS28_a2634.
  Thymidine <=> Thymine. Thymidine + Orthophosphate <=> Thymine + 2-Deoxy-D-ribose 1-phosphate (R01570, EC 2.4.2.2). Catalysed by pyrimidine-nucleoside phosphorylase: DVS28_a1885.
  Adenosine <=> AMP. ATP + Adenosine <=> ADP + AMP (R00185, EC 2.7.1.20). Catalysed by adenosine kinase: DVS28_a4692.
  Adenosine <=> Adenine. Adenosine + Orthophosphate <=> Adenine + alpha-D-Ribose 1-phosphate (R01561, EC 2.4.2.1). Catalysed by purine-nucleoside phosphorylase: DVS28_a0992; purine-nucleoside/S-methyl-5'-thioadenosine phosphorylase / adenosine deaminase: DVS28_a2947.
  Xanthine => Xanthosine 5'-phosphate. Xanthosine 5'-phosphate + Diphosphate <=> Xanthine + 5-Phospho-alpha-D-ribose 1-diphosphate (R02142, EC 2.4.2.8). Catalysed by hypoxanthine phosphoribosyltransferase: DVS28_a4113.
  Xanthosine 5'-phosphate => Xanthosine. Xanthosine 5'-phosphate + H2O <=> Xanthosine + Orthophosphate (R02719, EC 3.1.3.5). Catalysed by 5'/3'-nucleotidase: DVS28_a3299; 5'-nucleotidase / UDP-sugar diphosphatase: DVS28_a2232.
  Xanthosine <=> Xanthine. Xanthosine + Orthophosphate <=> Xanthine + alpha-D-Ribose 1-phosphate (R02297, EC 2.4.2.1). Catalysed by purine-nucleoside phosphorylase: DVS28_a0992.
  XTP => Xanthosine 5'-phosphate. XTP + H2O <=> Xanthosine 5'-phosphate + Diphosphate (R02720, EC 3.6.1.66). Catalysed by XTP/dITP diphosphohydrolase: DVS28_a1385.
  dIDP <=> dITP. ATP + dIDP <=> ADP + dITP (R03530, EC 2.7.4.6). Catalysed by nucleoside-diphosphate kinase: DVS28_a1507.
  dITP => 2'-Deoxyinosine 5'-phosphate. dITP + H2O <=> 2'-Deoxyinosine 5'-phosphate + Diphosphate (R03531, EC 3.6.1.66). Catalysed by XTP/dITP diphosphohydrolase: DVS28_a1385.
  2'-Deoxyinosine 5'-phosphate => Deoxyinosine. 2'-Deoxyinosine 5'-phosphate + H2O <=> Deoxyinosine + Orthophosphate (R12958, EC 3.1.3.5). Catalysed by 5'/3'-nucleotidase: DVS28_a3299; 5'-nucleotidase / UDP-sugar diphosphatase: DVS28_a2232.
  Deoxyinosine <=> Hypoxanthine. Deoxyinosine + Orthophosphate <=> Hypoxanthine + 2-Deoxy-D-ribose 1-phosphate (R02748, EC 2.4.2.1). Catalysed by purine-nucleoside phosphorylase: DVS28_a0992.
  IDP <=> ITP. ATP + IDP <=> ADP + ITP (R00722, EC 2.7.4.6). Catalysed by nucleoside-diphosphate kinase: DVS28_a1507.
  dAMP <=> dADP. ATP + dAMP <=> ADP + dADP (R01547, EC 2.7.4.3). Catalysed by adenylate kinase: DVS28_a4464.
  dAMP => Deoxyadenosine. dAMP + H2O <=> Deoxyadenosine + Orthophosphate (R02088, EC 3.1.3.5). Catalysed by 5'/3'-nucleotidase: DVS28_a3299; 5'-nucleotidase / UDP-sugar diphosphatase: DVS28_a2232.
  Deoxyadenosine => Deoxyinosine. Deoxyadenosine + H2O <=> Deoxyinosine + Ammonia (R02556, EC 3.5.4.4). Catalysed by adenosine deaminase: DVS28_a3237.
  Deoxyadenosine <=> Adenine. Deoxyadenosine + Orthophosphate <=> Adenine + 2-Deoxy-D-ribose 1-phosphate (R02557, EC 2.4.2.1). Catalysed by purine-nucleoside phosphorylase: DVS28_a0992.

The pathway described above: Nucleotide metabolism - Euzebya pacifica
KEGG pathway euz01232
Class: Pathway map

## Modules complete in this genome
  Adenine ribonucleotide biosynthesis, IMP => ADP,ATP (M00049)
  Guanine ribonucleotide biosynthesis, IMP => GDP,GTP (M00050)
  Pyrimidine ribonucleotide biosynthesis, UMP => UDP/UTP,CDP/CTP (M00052)
